KBase model GCF_000011325.1: Fatty acid biosynthesis
Organism: Corynebacterium glutamicum ATCC 13032
14 reactions and 9 genes.
The model file names no subsystems; reactions are grouped by the subsystem or pathway that their identifiers have in BiGG, VMH, KEGG or MetaCyc, so a group may be only a fragment of its pathway.

1. biotin-carboxyl-carrier-protein:carbon-dioxide ligase (ADP-forming), EC 6.3.4.14
   ATP + H2CO3 + Holo-[carboxylase] <-> ADP + Phosphate + H+ + Carboxybiotin-carboxyl-carrier protein  (cytosol)
   Genes: CGL_RS03495 [NCgl0670]

2. (3R)-3-Hydroxypalmitoyl-[acyl-carrier-protein]:NADP+ oxidoreductase, EC 1.1.1.100, 2.3.1.85, 2.3.1.86
   NADP + R-3-hydroxypalmitoyl-acyl-carrierprotein- <-> NADPH + 3-oxohexadecanoyl-acp  (cytosol)
   Genes: CGL_RS01500 [NCgl0281] and CGL_RS02775 [NCgl0527] and CGL_RS05175 [NCgl0992] and CGL_RS03590 [NCgl0689]

3. (3R)-3-Hydroxydodecanoyl-[acyl-carrier-protein]:NADP+ oxidoreductase, EC 1.1.1.100, 2.3.1.85, 2.3.1.86
   NADP + D-3-Hydroxydodecanoyl-[acp] <-> NADPH + 3-oxododecanoyl-acp  (cytosol)
   Genes: CGL_RS01500 [NCgl0281] and CGL_RS02775 [NCgl0527] and CGL_RS05175 [NCgl0992] and CGL_RS03590 [NCgl0689]

4. (3R)-3-Hydroxydecanoyl-[acyl-carrier-protein]:NADP+ oxidoreductase, EC 1.1.1.100, 2.3.1.85, 2.3.1.86
   NADP + (R)-3-Hydroxydecanoyl-[acyl-carrier protein] <-> NADPH + H+ + 3-oxodecanoyl-acp  (cytosol)
   Genes: CGL_RS01500 [NCgl0281] and CGL_RS02775 [NCgl0527] and CGL_RS05175 [NCgl0992] and CGL_RS03590 [NCgl0689]

5. (3R)-3-Hydroxyhexanoyl-[acyl-carrier-protein]:NADP+ oxidoreductase, EC 1.1.1.100, 2.3.1.85, 2.3.1.86
   NADP + D-3-Hydroxyhexanoyl-[acp] <-> NADPH + 3-Oxohexanoyl-[acp]  (cytosol)
   Genes: CGL_RS01500 [NCgl0281] and CGL_RS02775 [NCgl0527] and CGL_RS05175 [NCgl0992] and CGL_RS03590 [NCgl0689]

6. fatty-acid--CoA ligase (hexadecenoate), peroxisomal
   ATP + CoA + hexadecenoate -> PPi + AMP + Hexadecenoyl-CoA  (cytosol)
   Genes: CGL_RS01490 [NCgl0279] and CGL_RS11385 [NCgl2216] and CGL_RS02045 [NCgl0388]

7. (3R)-3-Hydroxybutanoyl-[acyl-carrier protein]:NADP+ oxidoreductase, EC 1.1.1.100, 2.3.1.85, 2.3.1.86
   NADP + (R)-3-Hydroxybutanoyl-[acyl-carrier protein] <-> NADPH + Acetoacetyl-ACP  (cytosol)
   Genes: CGL_RS01500 [NCgl0281] and CGL_RS02775 [NCgl0527] and CGL_RS05175 [NCgl0992] and CGL_RS03590 [NCgl0689]

8. FabH, EC 2.3.1.180
   CoA + CO2 + Acetoacetyl-ACP -> Acetyl-CoA + Malonyl-acyl-carrierprotein-  (cytosol)

9. Acetyl-CoA:carbon-dioxide ligase (ADP-forming), EC 6.4.1.2
   ATP + Acetyl-CoA + H2CO3 <-> ADP + Phosphate + H+ + Malonyl-CoA  (cytosol)
   Genes: CGL_RS06605 [NCgl1273]

10. dodecanoyl-[acyl-carrier-protein]:malonyl-[acyl-carrier-protein] C-acyltransferase (decarboxylating), EC 2.3.1.179, 2.3.1.180, 2.3.1.41
   Dodecanoyl-ACP + Malonyl-acyl-carrierprotein- -> CO2 + 3-oxotetradecanoyl-acp + ACP  (cytosol)

11. (3R)-3-Hydroxytetradecanoyl-[acyl-carrier-protein]:NADP+ oxidoreductase, EC 1.1.1.100, 2.3.1.85, 2.3.1.86
   NADP + HMA <-> NADPH + 3-oxotetradecanoyl-acp  (cytosol)
   Genes: CGL_RS01500 [NCgl0281] and CGL_RS02775 [NCgl0527] and CGL_RS05175 [NCgl0992] and CGL_RS03590 [NCgl0689]

12. fatty-acyl-ACP synthase (n-C14:0ACP), mitochondrial
   H2O + 2 NADP + CO2 + Myristoyl-ACP + ACP -> 2 NADPH + 2 H+ + Dodecanoyl-ACP + Malonyl-acyl-carrierprotein-  (cytosol)

13. Palmitate:CoA ligase (AMP-forming), EC 6.2.1.3
   ATP + CoA + Palmitate -> PPi + AMP + H+ + Palmitoyl-CoA  (cytosol)
   Genes: CGL_RS01490 [NCgl0279] and CGL_RS11385 [NCgl2216] and CGL_RS02045 [NCgl0388]

14. (3R)-3-Hydroxyoctanoyl-[acyl-carrier-protein]:NADP+ oxidoreductase, EC 1.1.1.100, 2.3.1.85, 2.3.1.86
   NADP + (R)-3-Hydroxyoctanoyl-[acyl-carrier protein] <-> NADPH + H+ + 3-oxooctanoyl-acp  (cytosol)
   Genes: CGL_RS01500 [NCgl0281] and CGL_RS02775 [NCgl0527] and CGL_RS05175 [NCgl0992] and CGL_RS03590 [NCgl0689]